Unassigned in Streptococcus sanguinis ATCC 29667
Subsystem of AGORA2 Streptococcus sanguinis ATCC 29667, a genome-scale metabolic model of Streptococcus sanguinis ATCC 29667, version 2.01. It holds 4 reactions and 7 genes.

1. Oxaloacetate Decarboxylase, EC 1.1.1.38, 1.1.1.40, 4.1.1.-, 4.1.1.3
   proton + Oxaloacetate => Carbon dioxide + Pyruvate  (cytosol)
   Genes: WP_002926816.1 or HMPREF8573_RS01110

2. ATP:(R)-Glycerate 3-Phosphotransferase Ec:2.7.1.31
   ATP + D-glycerate => 3-Phospho-D-glycerate + ADP + proton  (cytosol)
   Genes: (WP_002925239.1 or HMPREF8573_RS11495 or HMPREF8573_RS06910) or HMPREF8573_RS09360

3. Isocitrate:NADP+ Oxidoreductase (Decarboxylating) Ec:1.1.1.42
   Isocitrate + Nicotinamide adenine dinucleotide phosphate <=> oxalatosuccinate(3-) + proton + Nicotinamide adenine dinucleotide phosphate - reduced  (cytosol)
   Genes: HMPREF8573_RS06010

4. Oxalosuccinate:NADP+ Oxidoreductase (Decarboxylating) Ec:1.1.1.42
   oxalatosuccinate(3-) + proton => 2-Oxoglutarate + Carbon dioxide  (cytosol)
   Genes: HMPREF8573_RS06010

Genes: WP_002926816.1, HMPREF8573_RS01110, HMPREF8573_RS06010, WP_002925239.1, HMPREF8573_RS11495, HMPREF8573_RS06910, HMPREF8573_RS09360